Glycerophospholipid metabolism in an organism or community that the file does not name (part 1 of 2)
Subsystem of E. coli iJR904 (bioasp/meneco-pp), a genome-scale metabolic model of an organism or community that the file does not name. It holds 185 reactions.
The model file names no subsystems; reactions are grouped by the subsystem or pathway that their identifiers have in BiGG, VMH, KEGG or MetaCyc, so a group may be only a fragment of its pathway.

- 1-tetradecanoyl-sn-glycerol 3-phosphate + Myristoyl-ACP (n-C14:0ACP) => 1,2-ditetradecanoyl-sn-glycerol 3-phosphate + ACP in the cytosol. 1-tetradecanoyl-sn-glycerol 3-phosphate O-acyltransferase (n-C14:0) (EC 2.3.1.51), no gene assigned.
- CTP C9H12N3O14P3 + H+ + 1,2-ditetradecanoyl-sn-glycerol 3-phosphate => CDP-1,2-ditetradecanoylglycerol + Diphosphate in the cytosol. CDP-diacylglycerol synthetase (n-C14:0) (EC 2.7.7.41), no gene assigned.
- CDP-1,2-ditetradecanoylglycerol + H2O => 1,2-ditetradecanoyl-sn-glycerol 3-phosphate + 2 H+ + CMP C9H12N3O8P in the cytosol. CDP-Diacylglycerol pyrophostatase (n-C14:0) (EC 3.6.1.26), no gene assigned.
- H2O + 1,2-ditetradecanoyl-sn-glycerol 3-phosphate => 1,2-Diacyl-sn-glycerol (ditetradecanoyl, n-C14:0) + Phosphate in the cytosol. Phosphatidate phosphatase (n-C14:0), no gene assigned.
- 1,2-Diacyl-sn-glycerol (ditetradecanoyl, n-C14:0) + ATP C10H12N5O13P3 => 1,2-ditetradecanoyl-sn-glycerol 3-phosphate + ADP C10H12N5O10P2 + H+ in the cytosol. Diacylglycerol kinase (n-C14:0), no gene assigned.
- CDP-1,2-ditetradecanoylglycerol + Glycerol 3-phosphate => H+ + Phosphatidylglycerophosphate (ditetradecanoyl, n-C14:0) + CMP C9H12N3O8P in the cytosol. Phosphatidylglycerol synthase (n-C14:0), no gene assigned.
- H2O + Phosphatidylglycerophosphate (ditetradecanoyl, n-C14:0) => Phosphate + Phosphatidylglycerol (ditetradecanoyl, n-C14:0) in the cytosol. Phosphatidylglycerol phosphate phosphatase (n-C14:0), no gene assigned.
- 2-Acyl-sn-glycero-3-phosphoethanolamine (n-C14:0) + Phosphatidylglycerol (ditetradecanoyl, n-C14:0) => Sn-Glycero-3-phosphoethanolamine + Acyl phosphatidylglycerol (n-C14:0) in the cytosol. Lysophospholipase L2 (acyltransferase, 2-acyl-glycerophosphoethanolamine, n-C14:0), no gene assigned.
- 2-Acyl-sn-glycero-3-phosphoglycerol (n-C14:0) + Phosphatidylglycerol (ditetradecanoyl, n-C14:0) => Glycerophosphoglycerol + Acyl phosphatidylglycerol (n-C14:0) in the cytosol. Lysophospholipase L2 (acyltransferase, 2-acyl-glycerophosphoglycerol, n-C14:0), no gene assigned.
- Glycerophosphoglycerol + H2O => H+ + Glycerol 3-phosphate + Glycerol in the cytosol. Glycerophosphodiester phosphodiesterase (Glycerophosphoglycerol) (EC 3.1.4.46), no gene assigned.
- Dodecanoyl-ACP (n-C12:0ACP) + Glycerol 3-phosphate => ACP + 1-dodecanoyl-sn-glycerol 3-phosphate in the cytosol. Glycerol-3-phosphate acyltransferase (C12:0) (EC 2.3.1.15), no gene assigned.
- 1-dodecanoyl-sn-glycerol 3-phosphate + Dodecanoyl-ACP (n-C12:0ACP) => ACP + 1,2-didodecanoyl-sn-glycerol 3-phosphate in the cytosol. 1-tetradecanoyl-sn-glycerol 3-phosphate O-acyltransferase (n-C12:0) (EC 2.3.1.51), no gene assigned.
- CTP C9H12N3O14P3 + H+ + 1,2-didodecanoyl-sn-glycerol 3-phosphate => CDP-1,2-didodecanoylglycerol + Diphosphate in the cytosol. CDP-diacylglycerol synthetase (n-C12:0) (EC 2.7.7.41), no gene assigned.
- CDP-1,2-didodecanoylglycerol + H2O => 2 H+ + 1,2-didodecanoyl-sn-glycerol 3-phosphate + CMP C9H12N3O8P in the cytosol. CDP-Diacylglycerol pyrophostatase (n-C12:0) (EC 3.6.1.26), no gene assigned.
- H2O + 1,2-didodecanoyl-sn-glycerol 3-phosphate => 1,2-Diacyl-sn-glycerol (didodecanoyl, n-C12:0) + Phosphate in the cytosol. Phosphatidate phosphatase (n-C12:0), no gene assigned.
- 1,2-Diacyl-sn-glycerol (didodecanoyl, n-C12:0) + ATP C10H12N5O13P3 => ADP C10H12N5O10P2 + H+ + 1,2-didodecanoyl-sn-glycerol 3-phosphate in the cytosol. Diacylglycerol kinase (n-C12:0), no gene assigned.
- CDP-1,2-didodecanoylglycerol + ser-L => H+ + Phosphatidylserine (didodecanoyl, n-C12:0) + CMP C9H12N3O8P in the cytosol. Phosphatidylserine syntase (n-C12:0) (EC 2.7.8.8), no gene assigned.
- Glycerol 3-phosphate + Cis-tetradec-7-enoyl-[acyl-carrier protein] (n-C14:1) => ACP + 1-tetradec-7-enoyl-sn-glycerol 3-phosphate in the cytosol. Glycerol-3-phosphate acyltransferase (C14:1) (EC 2.3.1.15), no gene assigned.
- 1-tetradec-7-enoyl-sn-glycerol 3-phosphate + Cis-tetradec-7-enoyl-[acyl-carrier protein] (n-C14:1) => 1,2-ditetradec-7-enoyl-sn-glycerol 3-phosphate + ACP in the cytosol. 1-tetradec-7-enoyl-sn-glycerol 3-phosphate O-acyltransferase (n-C14:1) (EC 2.3.1.51), no gene assigned.
- CTP C9H12N3O14P3 + H+ + 1,2-ditetradec-7-enoyl-sn-glycerol 3-phosphate => CDP-1,2-ditetradec-7-enoylglycerol + Diphosphate in the cytosol. CDP-diacylglycerol synthetase (n-C14:1) (EC 2.7.7.41), no gene assigned.
- CDP-1,2-ditetradec-7-enoylglycerol + H2O => 2 H+ + 1,2-ditetradec-7-enoyl-sn-glycerol 3-phosphate + CMP C9H12N3O8P in the cytosol. CDP-Diacylglycerol pyrophostatase (n-C14:1) (EC 3.6.1.26), no gene assigned.
- H2O + 1,2-ditetradec-7-enoyl-sn-glycerol 3-phosphate => 1,2-Diacyl-sn-glycerol (ditetradec-7-enoyl, n-C14:1) + Phosphate in the cytosol. Phosphatidate phosphatase (n-C14:1), no gene assigned.
- 1,2-Diacyl-sn-glycerol (ditetradec-7-enoyl, n-C14:1) + ATP C10H12N5O13P3 => ADP C10H12N5O10P2 + H+ + 1,2-ditetradec-7-enoyl-sn-glycerol 3-phosphate in the cytosol. Diacylglycerol kinase (n-C14:1), no gene assigned.
- CDP-1,2-ditetradec-7-enoylglycerol + Glycerol 3-phosphate => Phosphatidylglycerophosphate (ditetradec-7-enoyl, n-C14:1) + H+ + CMP C9H12N3O8P in the cytosol. Phosphatidylglycerol synthase (n-C14:1), no gene assigned.
- H2O + Phosphatidylglycerophosphate (ditetradec-7-enoyl, n-C14:1) => Phosphate + Phosphatidylglycerol (ditetradec-7-enoyl, n-C14:1) in the cytosol. Phosphatidylglycerol phosphate phosphatase (n-C14:1), no gene assigned.
- 2-Acyl-sn-glycero-3-phosphoethanolamine (n-C14:1) + Phosphatidylglycerol (ditetradec-7-enoyl, n-C14:1) => Sn-Glycero-3-phosphoethanolamine + Acyl phosphatidylglycerol (n-C14:1) in the cytosol. Lysophospholipase L2 (acyltransferase, 2-acyl-glycerophosphoethanolamine, n-C14:1), no gene assigned.
- 2-Acyl-sn-glycero-3-phosphoglycerol (n-C14:1) + Phosphatidylglycerol (ditetradec-7-enoyl, n-C14:1) => Glycerophosphoglycerol + Acyl phosphatidylglycerol (n-C14:1) in the cytosol. Lysophospholipase L2 (acyltransferase, 2-acyl-glycerophosphoglycerol, n-C14:1), no gene assigned.
- CDP-1,2-ditetradec-7-enoylglycerol + ser-L => H+ + Phosphatidylserine (ditetradec-7-enoyl, n-C14:1) + CMP C9H12N3O8P in the cytosol. Phosphatidylserine syntase (n-C14:1), no gene assigned.
- H+ + Phosphatidylserine (ditetradec-7-enoyl, n-C14:1) => CO2 + Phosphatidylethanolamine (ditetradec-7-enoyl, n-C14:1) in the cytosol. Phosphatidylserine decarboxylase (n-C14:1), no gene assigned.
- Glycerol 3-phosphate + Palmitoyl-ACP (n-C16:0ACP) => ACP + 1-hexadecanoyl-sn-glycerol 3-phosphate in the cytosol. Glycerol-3-phosphate acyltransferase (C16:0) (EC 2.3.1.15), no gene assigned.
- Glycerol 3-phosphate + Cis-hexadec-9-enoyl-[acyl-carrier protein] (n-C16:1) => 1-hexadec-9-enoyl-sn-glycerol 3-phosphate + ACP in the cytosol. Glycerol-3-phosphate acyltransferase (C16:1) (EC 2.3.1.15), no gene assigned.
- 1-hexadec-9-enoyl-sn-glycerol 3-phosphate + Cis-hexadec-9-enoyl-[acyl-carrier protein] (n-C16:1) => ACP + 1,2-dihexadec-9-enoyl-sn-glycerol 3-phosphate in the cytosol. 1-hexadec-7-enoyl-sn-glycerol 3-phosphate O-acyltransferase (n-C16:1) (EC 2.3.1.51), no gene assigned.
- CTP C9H12N3O14P3 + H+ + 1,2-dihexadec-9-enoyl-sn-glycerol 3-phosphate => CDP-1,2-dihexadec-9-enoylglycerol + Diphosphate in the cytosol. CDP-diacylglycerol synthetase (n-C16:1) (EC 2.7.7.41), no gene assigned.
- CDP-1,2-dihexadec-9-enoylglycerol + H2O => 2 H+ + 1,2-dihexadec-9-enoyl-sn-glycerol 3-phosphate + CMP C9H12N3O8P in the cytosol. CDP-Diacylglycerol pyrophostatase (n-C16:1) (EC 3.6.1.26), no gene assigned.
- CDP-1,2-dihexadec-9-enoylglycerol + Glycerol 3-phosphate => H+ + Phosphatidylglycerophosphate (dihexadec-9-enoyl, n-C16:1) + CMP C9H12N3O8P in the cytosol. Phosphatidylglycerol synthase (n-C16:1) (EC 2.7.8.5), no gene assigned.
- CDP-1,2-dihexadec-9-enoylglycerol + ser-L => H+ + Phosphatidylserine (dihexadec-9-enoyl, n-C16:1) + CMP C9H12N3O8P in the cytosol. Phosphatidylserine syntase (n-C16:1) (EC 2.7.8.8), no gene assigned.
- H+ + Phosphatidylserine (dihexadec-9-enoyl, n-C16:1) => CO2 + Phosphatidylethanolamine (dihexadec-9enoyl, n-C16:1) in the cytosol. Phosphatidylserine decarboxylase (n-C16:1) (EC 4.1.1.65), no gene assigned.
- 2 S-Adenosyl-L-methionine + Phosphatidylethanolamine (dihexadec-9enoyl, n-C16:1) => 2 H+ + Cyclopropane phosphatidylethanolamine (dihexadec-9,10-cyclo-anoyl, n-C16:0 cyclo) + 2 S-Adenosyl-L-homocysteine in the cytosol. Cyclopropane fatty acid synthase (Phosphatidylethanolamine, n-C16:0) (EC 2.1.1.79), no gene assigned.
- Glycerol 3-phosphate + Octadecanoyl-ACP (n-C18:0ACP) => 1-octadecanoyl-sn-glycerol 3-phosphate + ACP in the cytosol. Glycerol-3-phosphate acyltransferase (C18:0) (EC 2.3.1.15), no gene assigned.
- 1-octadecanoyl-sn-glycerol 3-phosphate + Octadecanoyl-ACP (n-C18:0ACP) => ACP + 1,2-dioctadecanoyl-sn-glycerol 3-phosphate in the cytosol. 1-octadecanoyl-sn-glycerol 3-phosphate O-acyltransferase (n-C18:0) (EC 2.3.1.51), no gene assigned.
- CTP C9H12N3O14P3 + H+ + 1,2-dioctadecanoyl-sn-glycerol 3-phosphate => Diphosphate + CDP-1,2-dioctadecanoylglycerol in the cytosol. CDP-diacylglycerol synthetase (n-C18:0) (EC 2.7.7.41), no gene assigned.
- CDP-1,2-dioctadecanoylglycerol + Glycerol 3-phosphate => Phosphatidylglycerophosphate (dioctadecanoyl, n-C18:0) + H+ + CMP C9H12N3O8P in the cytosol. Phosphatidylglycerol synthase (n-C18:0) (EC 2.7.8.5), no gene assigned.
- H2O + Phosphatidylglycerophosphate (dioctadecanoyl, n-C18:0) => Phosphatidylglycerol (dioctadecanoyl, n-C18:0) + Phosphate in the cytosol. Phosphatidylglycerol phosphate phosphatase (n-C18:0) (EC 3.1.3.27), no gene assigned.
- 2-Acyl-sn-glycero-3-phosphoethanolamine (n-C18:0) + Phosphatidylglycerol (dioctadecanoyl, n-C18:0) => Sn-Glycero-3-phosphoethanolamine + Acyl phosphatidylglycerol (n-C18:0) in the cytosol. Lysophospholipase L2 (acyltransferase, 2-acyl-glycerophosphoethanolamine, n-C18:0), no gene assigned.
- CDP-1,2-dioctadecanoylglycerol + ser-L => H+ + Phosphatidylserine (dioctadecanoyl, n-C18:0) + CMP C9H12N3O8P in the cytosol. Phosphatidylserine syntase (n-C18:0) (EC 2.7.8.8), no gene assigned.
- H+ + Phosphatidylserine (dioctadecanoyl, n-C18:0) => CO2 + Phosphatidylethanolamine (dioctadecanoyl, n-C18:0) in the cytosol. Phosphatidylserine decarboxylase (n-C18:0) (EC 4.1.1.65), no gene assigned.
- Glycerol 3-phosphate + Cis-octadec-11-enoyl-[acyl-carrier protein] (n-C18:1) => 1-octadec-11-enoyl-sn-glycerol 3-phosphate + ACP in the cytosol. Glycerol-3-phosphate acyltransferase (C18:1) (EC 2.3.1.15), no gene assigned.
- 1-octadec-11-enoyl-sn-glycerol 3-phosphate + Cis-octadec-11-enoyl-[acyl-carrier protein] (n-C18:1) => 1,2-dioctadec-11-enoyl-sn-glycerol 3-phosphate + ACP in the cytosol. 1-octadec-7-enoyl-sn-glycerol 3-phosphate O-acyltransferase (n-C18:1) (EC 2.3.1.51), no gene assigned.
- CTP C9H12N3O14P3 + H+ + 1,2-dioctadec-11-enoyl-sn-glycerol 3-phosphate => CDP-1,2-dioctadec-11-enoylglycerol + Diphosphate in the cytosol. CDP-diacylglycerol synthetase (n-C18:1) (EC 2.7.7.41), no gene assigned.
- CDP-1,2-dioctadec-11-enoylglycerol + H2O => 1,2-dioctadec-11-enoyl-sn-glycerol 3-phosphate + 2 H+ + CMP C9H12N3O8P in the cytosol. CDP-Diacylglycerol pyrophostatase (n-C18:1) (EC 3.6.1.26), no gene assigned.
- H2O + 1,2-dioctadec-11-enoyl-sn-glycerol 3-phosphate => 1,2-Diacyl-sn-glycerol (dioctadec-11-enoyl, n-C18:1) + Phosphate in the cytosol. Phosphatidate phosphatase (n-C18:1), no gene assigned.
- 1,2-Diacyl-sn-glycerol (dioctadec-11-enoyl, n-C18:1) + ATP C10H12N5O13P3 => 1,2-dioctadec-11-enoyl-sn-glycerol 3-phosphate + ADP C10H12N5O10P2 + H+ in the cytosol. Diacylglycerol kinase (n-C18:1), no gene assigned.
- CDP-1,2-dihexadecanoylglycerol + Glycerol 3-phosphate => H+ + Phosphatidylglycerophosphate (dihexadecanoyl, n-C16:0) + CMP C9H12N3O8P in the cytosol. Phosphatidylglycerol synthase (n-C16:0) (EC 2.7.8.5), no gene assigned.
- H2O + Phosphatidylglycerophosphate (dihexadecanoyl, n-C16:0) => Phosphatidylglycerol (dihexadecanoyl, n-C16:0) + Phosphate in the cytosol. Phosphatidylglycerol phosphate phosphatase (n-C16:0) (EC 3.1.3.27), no gene assigned.
- 2-Acyl-sn-glycero-3-phosphoethanolamine (n-C16:0) + Phosphatidylglycerol (dihexadecanoyl, n-C16:0) => Sn-Glycero-3-phosphoethanolamine + Acyl phosphatidylglycerol (n-C16:0) in the cytosol. Lysophospholipase L2 (acyltransferase, 2-acyl-glycerophosphoethanolamine, n-C16:0), no gene assigned.
- 2-Acyl-sn-glycero-3-phosphoglycerol (n-C16:0) + Phosphatidylglycerol (dihexadecanoyl, n-C16:0) => Glycerophosphoglycerol + Acyl phosphatidylglycerol (n-C16:0) in the cytosol. Lysophospholipase L2 (acyltransferase, 2-acyl-glycerophosphoglycerol, n-C16:0), no gene assigned.
- CDP-1,2-ditetradecanoylglycerol + ser-L => H+ + Phosphatidylserine (ditetradecanoyl, n-C14:0) + CMP C9H12N3O8P in the cytosol. Phosphatidylserine syntase (n-C14:0), no gene assigned.
- H+ + Phosphatidylserine (ditetradecanoyl, n-C14:0) => CO2 + Phosphatidylethanolamine (ditetradecanoyl, n-C14:0) in the cytosol. Phosphatidylserine decarboxylase (n-C14:0), no gene assigned.
- Applipoprotein + Phosphatidylethanolamine (dihexadecanoyl, n-C16:0) => 2-Acyl-sn-glycero-3-phosphoethanolamine (n-C16:0) + Lipoprotein in the periplasm. Apolipoprotein N-acyltransferase (phosphatidylethanolamine, periplasm), no gene assigned.
- Acetol cytosol + H+ + NADH => NAD+ + (R)-Propane-1,2-diol in the cytosol. Aldose reductase (acetol), no gene assigned.
- 2 S-Adenosyl-L-methionine + Phosphatidylglycerol (dihexadec-9-enoyl, n-C16:1) => 2 H+ + Cyclopropane phosphatidylglycerol (dihexadec-9,10-cyclo-anoyl, n-C16:0 cyclo) + 2 S-Adenosyl-L-homocysteine in the cytosol. Cyclopropane fatty acid synthase (Phosphatidylglycerol, n-C16:0) (EC 2.1.1.79), no gene assigned.
- 1,2-Diacyl-sn-glycerol (dihexadecanoyl, n-C16:0) + ATP C10H12N5O13P3 => ADP C10H12N5O10P2 + H+ + 1,2-dihexadecanoyl-sn-glycerol 3-phosphate in the cytosol. Diacylglycerol kinase (n-C16:0) (EC 2.7.1.107), no gene assigned.
- CTP C9H12N3O14P3 + H+ + 1,2-dihexadecanoyl-sn-glycerol 3-phosphate => CDP-1,2-dihexadecanoylglycerol + Diphosphate in the cytosol. CDP-diacylglycerol synthetase (n-C16:0) (EC 2.7.7.41), no gene assigned.
- CDP-1,2-dihexadecanoylglycerol + H2O => 2 H+ + CMP C9H12N3O8P + 1,2-dihexadecanoyl-sn-glycerol 3-phosphate in the cytosol. CDP-Diacylglycerol pyrophostatase (n-C16:0) (EC 3.6.1.26), no gene assigned.
- CDP-1,2-dihexadecanoylglycerol + ser-L => Phosphatidylserine (dihexadecanoyl, n-C16:0) + H+ + CMP C9H12N3O8P in the cytosol. Phosphatidylserine syntase (n-C16:0) (EC 2.7.8.8), no gene assigned.
- H+ + Phosphatidylserine (dihexadecanoyl, n-C16:0) => CO2 + Phosphatidylethanolamine (dihexadecanoyl, n-C16:0) in the cytosol. Phosphatidylserine decarboxylase (n-C16:0) (EC 4.1.1.65), no gene assigned.
- 1,2-Diacyl-sn-glycerol (dihexadec-9-enoyl, n-C16:1) + ATP C10H12N5O13P3 => ADP C10H12N5O10P2 + H+ + 1,2-dihexadec-9-enoyl-sn-glycerol 3-phosphate in the cytosol. Diacylglycerol kinase (n-C16:1), no gene assigned.
- 1,2-Diacyl-sn-glycerol (dioctadecanoyl, n-C18:0) + ATP C10H12N5O13P3 => ADP C10H12N5O10P2 + H+ + 1,2-dioctadecanoyl-sn-glycerol 3-phosphate in the cytosol. Diacylglycerol kinase (n-C18:0), no gene assigned.
- Sn-Glycero-3-phosphocholine + H2O => Choline C5H14NO + H+ + Glycerol 3-phosphate in the cytosol. Glycerophosphodiester phosphodiesterase (Glycerophosphocholine) (EC 3.1.4.2, 3.1.4.46), no gene assigned.
- Sn-Glycero-3-phosphocholine + H2O => Glycerol 3-phosphate + Choline C5H14NO + H+ in the periplasm. Glycerophosphodiester phosphodiesterase (Glycerophosphocholine) (EC 3.1.4.2, 3.1.4.46), no gene assigned.
- Glycerophosphoserine + H2O => H+ + ser-L + Glycerol 3-phosphate in the cytosol. Glycerophosphodiester phosphodiesterase (Glycerophosphoserine) (EC 3.1.4.46), no gene assigned.
- Glycerophosphoserine + H2O => Glycerol 3-phosphate + ser-L + H+ in the periplasm. Glycerophosphodiester phosphodiesterase (Glycerophosphoserine) (EC 3.1.4.46), no gene assigned.
- Sn-Glycero-3-phospho-1-inositol + H2O => H+ + Myo-Inositol + Glycerol 3-phosphate in the cytosol. Glycerophosphodiester phosphodiesterase (Glycerophosphoinositol) (EC 3.1.4.44), no gene assigned.
- 1-hexadecanoyl-sn-glycerol 3-phosphate + H2O => Hexadecanoate (n-C16:0) + Glycerol 3-phosphate + H+ in the periplasm. Lysophospholipase L1 (2-acylglycerophosphotidate, n-C16:0) (periplasm) (EC 3.1.1.5), no gene assigned.
- 1-Acyl-sn-glycero-3-phosphoglycerol (n-C14:0) + H2O => Tetradecanoate (n-C14:0) + H+ + Glycerophosphoglycerol in the periplasm. Lysophospholipase L1 (2-acylglycerophosphoglycerol, n-C14:0) (periplasm), no gene assigned.
- Glycerophosphoglycerol + H2O => Glycerol 3-phosphate + Glycerol + H+ in the periplasm. Glycerophosphodiester phosphodiesterase (Glycerophosphoglycerol) (EC 3.1.4.46), no gene assigned.
- 2 Phosphatidylglycerol (didodecanoyl, n-C12:0) <=> Glycerol + Cardiolipin (tetradodecanoyl, n-C12:0) in the periplasm. Cardiolipin synthase (periplasmic, n-C12:0), no gene assigned.
- Cardiolipin (tetradodecanoyl, n-C12:0) + H2O => Phosphatidylglycerol (didodecanoyl, n-C12:0) + 1,2-didodecanoyl-sn-glycerol 3-phosphate + H+ in the periplasm. Cardiolipin hydrolase (periplasm, n-C12:0), no gene assigned.
- H2O + 1,2-didodecanoyl-sn-glycerol 3-phosphate => 1,2-Diacyl-sn-glycerol (didodecanoyl, n-C12:0) + Phosphate in the periplasm. Phosphatidate phosphatase (periplasmic, n-C12:0), no gene assigned.
- H2O + 1,2-didodecanoyl-sn-glycerol 3-phosphate => Dodecanoate (n-C12:0) + 2-dodecanoyl-sn-glycerol 3-phosphate in the periplasm. Phospholipase A1 (phosphatidate, n-C12:0) (periplasm) (EC 3.1.1.32), no gene assigned.
- H2O + 1,2-didodecanoyl-sn-glycerol 3-phosphate => Dodecanoate (n-C12:0) + 1-dodecanoyl-sn-glycerol 3-phosphate + H+ in the periplasm. Phospholipase A2 (phosphatidate, n-C12:0) (periplasm) (EC 3.1.1.4), no gene assigned.
- 1-dodecanoyl-sn-glycerol 3-phosphate + H2O => Glycerol 3-phosphate + Dodecanoate (n-C12:0) + H+ in the periplasm. Lysophospholipase L1 (2-acylglycerophosphotidate, n-C12:0) (periplasm) (EC 3.1.1.5), no gene assigned.
- H2O + Phosphatidylglycerol (didodecanoyl, n-C12:0) => Dodecanoate (n-C12:0) + H+ + 2-Acyl-sn-glycero-3-phosphoglycerol (n-C12:0) in the periplasm. Phospholipase A1 (phosphatidylglycerol, n-C12:0) (periplasm), no gene assigned.
- H2O + Phosphatidylglycerol (didodecanoyl, n-C12:0) => 1-Acyl-sn-glycero-3-phosphoglycerol (n-C12:0) + Dodecanoate (n-C12:0) + H+ in the periplasm. Phospholipase A2 (phosphatidylglycerol, n-C12:0) (periplasm), no gene assigned.
- 2 Phosphatidylglycerol (ditetradecanoyl, n-C14:0) <=> Glycerol + Cardiolipin (tetratetradecanoyl, n-C14:0) in the periplasm. Cardiolipin synthase (periplasmic, n-C14:0), no gene assigned.
- 2 Phosphatidylglycerol (dihexadecanoyl, n-C16:0) <=> Cardiolipin (tetrahexadecanoyl, n-C16:0) + Glycerol in the periplasm. Cardiolipin synthase (periplasmic, n-C16:0), no gene assigned.
- Cardiolipin (tetrahexadecanoyl, n-C16:0) + H2O => Phosphatidylglycerol (dihexadecanoyl, n-C16:0) + 1,2-dihexadecanoyl-sn-glycerol 3-phosphate + H+ in the periplasm. Cardiolipin hydrolase (periplasm, n-C16:0), no gene assigned.
- H2O + 1,2-dihexadecanoyl-sn-glycerol 3-phosphate => Phosphate + 1,2-Diacyl-sn-glycerol (dihexadecanoyl, n-C16:0) in the periplasm. Phosphatidate phosphatase (periplasmic, n-C16:0) (EC 3.1.3.4), no gene assigned.
- H2O + 1,2-dihexadecanoyl-sn-glycerol 3-phosphate => 2-hexadecanoyl-sn-glycerol 3-phosphate + Hexadecanoate (n-C16:0) in the periplasm. Phospholipase A1 (phosphatidate, n-C16:0) (periplasm) (EC 3.1.1.32), no gene assigned.
- Applipoprotein + Phosphatidylglycerol (dihexadecanoyl, n-C16:0) => Lipoprotein + 2-Acyl-sn-glycero-3-phosphoglycerol (n-C16:0) in the periplasm. Apolipoprotein N-acyltransferase (phosphatidylglycerol, periplasm), no gene assigned.
- H2O + Phosphatidylglycerol (dihexadecanoyl, n-C16:0) => Hexadecanoate (n-C16:0) + 2-Acyl-sn-glycero-3-phosphoglycerol (n-C16:0) + H+ in the periplasm. Phospholipase A1 (phosphatidylglycerol, n-C16:0) (periplasm), no gene assigned.
- H2O + Phosphatidylglycerol (dihexadecanoyl, n-C16:0) => Hexadecanoate (n-C16:0) + 1-Acyl-sn-glycero-3-phosphoglycerol (n-C16:0) + H+ in the periplasm. Phospholipase A2 (phosphatidylglycerol, n-C16:0) (periplasm), no gene assigned.
- 1-Acyl-sn-glycero-3-phosphoglycerol (n-C16:0) + H2O => Hexadecanoate (n-C16:0) + H+ + Glycerophosphoglycerol in the periplasm. Lysophospholipase L1 (2-acylglycerophosphoglycerol, n-C16:0) (periplasm), no gene assigned.
- 2 Phosphatidylglycerol (dihexadec-9-enoyl, n-C16:1) <=> Cardiolipin (tetrahexadec-9-enoyl, n-C16:1) + Glycerol in the periplasm. Cardiolipin synthase (periplasmic, n-C16:1), no gene assigned.
- Cardiolipin (tetrahexadec-9-enoyl, n-C16:1) + H2O => Phosphatidylglycerol (dihexadec-9-enoyl, n-C16:1) + 1,2-dihexadec-9-enoyl-sn-glycerol 3-phosphate + H+ in the periplasm. Cardiolipin hydrolase (periplasm, n-C16:1), no gene assigned.
- H2O + 1,2-dihexadec-9-enoyl-sn-glycerol 3-phosphate => Phosphate + 1,2-Diacyl-sn-glycerol (dihexadec-9-enoyl, n-C16:1) in the periplasm. Phosphatidate phosphatase (periplasmic, n-C16:1), no gene assigned.
- H2O + 1,2-dihexadec-9-enoyl-sn-glycerol 3-phosphate => Hexadecenoate (n-C16:1) + 2-hexadec-9-enoyl-sn-glycerol 3-phosphate in the periplasm. Phospholipase A1 (phosphatidate, n-C16:1) (periplasm), no gene assigned.